Butanol Biosynthesis in Bacillus subtilis subsp. subtilis str. 168
Subsystem of Bacillus_subtilis_subsp._subtilis_str._168_SEED_model (yw595/SEED), a genome-scale metabolic model of Bacillus subtilis subsp. subtilis str. 168. It holds 4 reactions and 9 genes.

1. (S)-3-Hydroxybutanoyl-CoA hydro-lyase (rxn02167), EC 4.2.1.17
   (S)-3-Hydroxybutyryl-CoA <=> H2O + Crotonyl-CoA  (cytosol)
   Genes: (peg.1719) or (peg.2857)

2. Butanoyl-CoA:(acceptor) 2,3-oxidoreductase (rxn00868), EC 1.3.1.44
   NADH + H+ + Crotonyl-CoA => NAD + Butyryl-CoA  (cytosol)
   Genes: (peg.2419) or (peg.3287) or (peg.3724) or (peg.452)

3. (S)-3-Hydroxybutanoyl-CoA:NADP+ oxidoreductase (rxn01452), EC 1.1.1.157
   NADP + (S)-3-Hydroxybutyryl-CoA <=> NADPH + H+ + Acetoacetyl-CoA  (cytosol)
   Genes: peg.2420

4. rxn02527, EC 1.1.1.-
   NADH + H+ + Butanal <=> NAD + n-Butanol  (cytosol)
   Genes: peg.3139 and peg.3140

Genes: peg.2419, peg.3287, peg.3724, peg.452, peg.1719, peg.2857, peg.2420, peg.3139, peg.3140